Inositol phosphate metabolism in Limosilactobacillus reuteri MM4-1A
Subsystem of Lactobacillus_reuteri_MM4_1A_ (opencobra/cobratoolbox), a genome-scale metabolic model of Limosilactobacillus reuteri MM4-1A. It holds 3 reactions and 1 gene.

reaction | equation | compartment | EC | gene rule | PMID
myo-inositol 1-phosphatase | Water + 1D-myo-inositol 1-phosphate(2-) → hydrogenphosphate + myo-inositol | cytosol | 3.1.3.25 | 548485.3.peg.1030 | -
myo-inositol 3-phosphatase | Water + 1D-myo-inositol 3-phosphate(2-) → hydrogenphosphate + myo-inositol | cytosol | 3.1.3.25 | 548485.3.peg.1030 | -
myo-inositol 4-phosphatase | Water + 1D-myo-inositol 4-phosphate(2-) → hydrogenphosphate + myo-inositol | cytosol | 3.1.3.25 | 548485.3.peg.1030 | -